# Novobiocin biosynthesis - Zobellella sp. An-6
KEGG pathway zon00401
Organism: Zobellella sp. An-6 (Prokaryotes > Bacteria > other Gammaproteobacteria > Aeromonadales)
Derived from the reference map by orthology, which does not show that the pathway is active here.
Only part of this genome's gene assignments is listed here.
Class: Metabolism > Biosynthesis of other secondary metabolites

Reactions
L-Tyrosine <=> 3-(4-Hydroxyphenyl)pyruvate. L-Tyrosine + 2-Oxoglutarate <=> 3-(4-Hydroxyphenyl)pyruvate + L-Glutamate (R00734, EC 2.6.1.9). Catalysed by histidinol-phosphate aminotransferase: hisC (ACT7DK_09395), hisC (ACT7DK_11500).
